A KEGG organism pathway
Organism: Alteromonas sp. D210916BOD_24 (Prokaryotes > Bacteria > other Gammaproteobacteria > Alteromonas)
Genes are placed on KEGG's reference pathway by orthology. The organism may not use every step.
Only part of this genome's gene assignments is listed here.

Genes
- secB (D210916_01480): preprotein translocase subunit SecB [K03071]
- secE (D210916_28990): preprotein translocase subunit SecE [K03073]
- secG (D210916_13650): preprotein translocase subunit SecG [K03075]
- secY (D210916_27630): preprotein translocase subunit SecY [K03076]
- ffh (D210916_20900): signal recognition particle subunit SRP54 [K03106; EC 3.6.5.4]
- yajC (D210916_08330): preprotein translocase subunit YajC [K03210]
- yidC (D210916_32700): YidC/Oxa1 family membrane protein insertase [K03217]
- hfq (D210916_29390): host factor-I protein [K03666]
- glrR (D210916_20620): two-component system, NtrC family, response regulator GlrR [K07715]
- zur (D210916_29500): Fur family transcriptional regulator, zinc uptake regulator [K09823]
- ribD (D210916_09290): diaminohydroxyphosphoribosylaminopyrimidine deaminase / 5-amino-6-(5-phosphoribosylamino)uracil reductase [K11752; EC 3.5.4.26, 1.1.1.193]
- secD_1 (D210916_04770): SecD/SecF fusion protein [K12257]

The pathway described above: Quorum sensing - Alteromonas sp. D210916BOD_24
KEGG pathway altd02024
Class: Cellular Processes > Cellular community - prokaryotes
